One subsystem of KBase model GCF_001043175.1, a genome-scale metabolic model of Marinobacter psychrophilus: 3 reactions and 3 genes.
The model file names no subsystems; reactions are grouped by the subsystem or pathway that their identifiers have in BiGG, VMH, KEGG or MetaCyc, so a group may be only a fragment of its pathway.

1. UDP-N-acetylmuramate:L-alanine ligase (ADP-forming), EC 6.3.2.8
   ATP + L-Alanine + UDP-MurNAc -> ADP + Phosphate + H+ + UDP-N-acetylmuramoyl-L-alanine  (cytosol)
   Genes: ABA45_RS04060

2. UDP-N-acetylmuramoyl-L-alanine:D-glutamate ligase(ADP-forming), EC 6.3.2.9
   ATP + D-Glutamate + UDP-N-acetylmuramoyl-L-alanine -> ADP + Phosphate + H+ + UDP-N-acetylmuramoyl-L-alanyl-D-glutamate  (cytosol)
   Genes: ABA45_RS04045

3. glutamate racemase, EC 5.1.1.3
   L-Glutamate <-> D-Glutamate  (cytosol)
   Genes: ABA45_RS12435

Subsystem: D-Glutamine and D-glutamate metabolism